Pathway: One carbon pool by folate - Brucella melitensis bv. 3 Ether
KEGG pathway bmee00670
Organism: Brucella melitensis bv. 3 Ether (Prokaryotes > Bacteria > Alphaproteobacteria > Brucella)
Projected from a reference pathway through KEGG orthologs, so not all of it need apply to this organism.
Class: Metabolism > Metabolism of cofactors and vitamins

## C1-unit interconversion, prokaryotes (module M00140, partly present)
Step 1: Tetrahydrofolate <=> 5,10-Methylenetetrahydrofolate. 5,10-Methylenetetrahydrofolate + Glycine + H2O <=> Tetrahydrofolate + L-Serine (R00945, EC 2.1.2.1). Catalysed by glycine hydroxymethyltransferase: DK62_643.
Step 2: 5,10-Methylenetetrahydrofolate <=> 5,10-Methenyltetrahydrofolate. 5,10-Methylenetetrahydrofolate + NADP+ <=> 5,10-Methenyltetrahydrofolate + NADPH (R01220, EC 1.5.1.5). Catalysed by methylenetetrahydrofolate dehydrogenase (NADP+) / methenyltetrahydrofolate cyclohydrolase: DK62_2667.
Step 3: 5,10-Methenyltetrahydrofolate <=> 10-Formyltetrahydrofolate. 5,10-Methenyltetrahydrofolate + H2O <=> 10-Formyltetrahydrofolate + H+ (R01655, EC 3.5.4.9). Catalysed by methylenetetrahydrofolate dehydrogenase (NADP+) / methenyltetrahydrofolate cyclohydrolase: DK62_2667.
Step 4: 10-Formyltetrahydrofolate <=> Tetrahydrofolate. Reaction R00943. No gene is listed for this step.

## Methionine degradation (module M00035, partly present)
Step 1: L-Methionine => S-Adenosyl-L-methionine. Orthophosphate + Diphosphate + S-Adenosyl-L-methionine <=> ATP + L-Methionine + H2O (R00177, EC 2.5.1.6). Catalysed by S-adenosylmethionine synthetase: metK (DK62_1429).
Step 2: S-Adenosyl-L-methionine => S-Adenosyl-L-homocysteine. Reaction R04858. No gene is listed for this step.
Step 3: S-Adenosyl-L-homocysteine => L-Homocysteine. S-Adenosyl-L-homocysteine + H2O <=> Adenosine + L-Homocysteine (R00192, EC 3.13.2.1). Catalysed by adenosylhomocysteinase: ahcY (DK62_1485).
Step 4: L-Serine + L-Homocysteine => L-Cystathionine. Reaction R01290. No gene is listed for this step.

## Further reactions
- Betaine aldehyde => Betaine. Betaine aldehyde + NAD+ + H2O <=> Betaine + NADH + 2 H+ (R02565, EC 1.2.1.8). Catalysed by betaine-aldehyde dehydrogenase: betB (DK62_853).
- Betaine aldehyde => Betaine. Betaine aldehyde + NADP+ + H2O <=> Betaine + NADPH + 2 H+ (R02566, EC 1.2.1.8). Catalysed by betaine-aldehyde dehydrogenase: betB.
- 5-Methyltetrahydrofolate <=> Tetrahydrofolate. 5-Methyltetrahydrofolate + L-Homocysteine <=> Tetrahydrofolate + L-Methionine (R00946, EC 2.1.1.13). Catalysed by 5-methyltetrahydrofolate--homocysteine methyltransferase: metH (DK62_1225).
- Tetrahydrofolate <=> 5,10-Methylenetetrahydrofolate. [Protein]-S8-aminomethyldihydrolipoyllysine + Tetrahydrofolate <=> Dihydrolipoylprotein + 5,10-Methylenetetrahydrofolate + Ammonia (R04125, EC 2.1.2.10). Catalysed by glycine cleavage system T protein (aminomethyltransferase): gcvT (DK62_2715).
- 5,10-Methylenetetrahydrofolate <=> Dihydrofolate. dUMP + 5,10-Methylenetetrahydrofolate <=> Dihydrofolate + dTMP (R02101, EC 2.1.1.45). Catalysed by thymidylate synthase: thyA (DK62_39).
- Dihydrofolate <=> Tetrahydrofolate. Tetrahydrofolate + NAD+ <=> Dihydrofolate + NADH + H+ (R00936, EC 1.5.1.3). Catalysed by dihydrofolate reductase: DK62_40.
- Dihydrofolate <=> Tetrahydrofolate. Tetrahydrofolate + NADP+ <=> Dihydrofolate + NADPH + H+ (R00939, EC 1.5.1.3). Catalysed by dihydrofolate reductase: DK62_40.
- 5,10-Methylenetetrahydrofolate => 5-Methyltetrahydrofolate. 5-Methyltetrahydrofolate + NAD+ <=> 5,10-Methylenetetrahydrofolate + NADH + H+ (R07168, EC 1.5.1.54). Catalysed by methylenetetrahydrofolate reductase (NADH): metF (DK62_2080).
- 5,10-Methenyltetrahydrofolate => Folinic acid. Folinic acid <=> 5,10-Methenyltetrahydrofolate + H2O (R02300, EC 2.1.2.10). Catalysed by glycine cleavage system T protein (aminomethyltransferase): gcvT.
- Folinic acid => 5,10-Methenyltetrahydrofolate. ATP + Folinic acid + H+ <=> ADP + Orthophosphate + 5,10-Methenyltetrahydrofolate (R02301, EC 6.3.3.2). Catalysed by 5-formyltetrahydrofolate cyclo-ligase: DK62_1827.
- 5,10-Methenyltetrahydrofolate => Tetrahydrofolate. 5'-Phosphoribosylglycinamide + 5,10-Methenyltetrahydrofolate + H2O <=> 5'-Phosphoribosyl-N-formylglycinamide + Tetrahydrofolate (R04326, EC 2.1.2.2). Catalysed by phosphoribosylglycinamide formyltransferase 1: purN (DK62_696).
- 10-Formyltetrahydrofolate => Tetrahydrofolate. 10-Formyltetrahydrofolate + H2O <=> Formate + Tetrahydrofolate (R00944, EC 3.5.1.10). Catalysed by formyltetrahydrofolate deformylase: purU (DK62_2545).
- 10-Formyltetrahydrofolate <=> Tetrahydrofolate. 10-Formyltetrahydrofolate + 5'-Phosphoribosylglycinamide <=> Tetrahydrofolate + 5'-Phosphoribosyl-N-formylglycinamide (R04325, EC 2.1.2.2). Catalysed by phosphoribosylglycinamide formyltransferase 1: purN.
- 10-Formyltetrahydrofolate <=> Tetrahydrofolate. 10-Formyltetrahydrofolate + 1-(5'-Phosphoribosyl)-5-amino-4-imidazolecarboxamide <=> Tetrahydrofolate + 1-(5'-Phosphoribosyl)-5-formamido-4-imidazolecarboxamide (R04560, EC 2.1.2.3). Catalysed by phosphoribosylaminoimidazolecarboxamide formyltransferase / IMP cyclohydrolase: purH (DK62_1749).
- Folate => Tetrahydrofolate. Tetrahydrofolate + 2 NAD+ <=> Folate + 2 NADH + 2 H+ (R00937, EC 1.5.1.3). Catalysed by dihydrofolate reductase: DK62_40.
- Folate => Tetrahydrofolate. Tetrahydrofolate + 2 NADP+ <=> Folate + 2 NADPH + 2 H+ (R00940, EC 1.5.1.3). Catalysed by dihydrofolate reductase: DK62_40.
- Folate <=> Dihydrofolate. Dihydrofolate + NAD+ <=> Folate + NADH + H+ (R02235, EC 1.5.1.3). Catalysed by dihydrofolate reductase: DK62_40.
- Folate <=> Dihydrofolate. Dihydrofolate + NADP+ <=> Folate + NADPH + H+ (R02236, EC 1.5.1.3). Catalysed by dihydrofolate reductase: DK62_40.

## Other genes on the map
- gcvP (DK62_2717): glycine dehydrogenase [K00281; EC 1.4.4.2]
- lpdA (DK62_1654): dihydrolipoyl dehydrogenase [K00382; EC 1.8.1.4]
- lpdA (DK62_2904): dihydrolipoyl dehydrogenase [K00382; EC 1.8.1.4]
- lpdA (DK62_297): dihydrolipoyl dehydrogenase [K00382; EC 1.8.1.4]
- gcvH (DK62_2716): glycine cleavage system H protein [K02437]

## Modules complete in this genome
- Tetrahydrofolate biosynthesis, GTP => THF (M00126)
- Glycine cleavage system (M00621)
